Pathway: Protein export - Serratia sp. UGAL515B_01
KEGG pathway seru03060
Organism: Serratia sp. UGAL515B_01 (Prokaryotes > Bacteria > Enterobacteria > Serratia)
Genes are placed on KEGG's reference pathway by orthology. The organism may not use every step.
Only part of this genome's gene assignments is listed here.
Class: Genetic Information Processing > Folding, sorting and degradation

Genes
secE (OK023_00345): preprotein translocase subunit SecE [K03073]
secF (OK023_13355): preprotein translocase subunit SecF [K03074]
secG (OK023_00965): preprotein translocase subunit SecG [K03075]
secY (OK023_15965): preprotein translocase subunit SecY [K03076]
lspA (OK023_02695): signal peptidase II [K03101; EC 3.4.23.36]
tatA (OK023_18990): sec-independent protein translocase protein TatA [K03116]
tatC (OK023_19000): sec-independent protein translocase protein TatC [K03118]
yajC (OK023_13365): preprotein translocase subunit YajC [K03210]
yidC (OK023_17505): YidC/Oxa1 family membrane protein insertase [K03217]
